blankName (saracardoso/Metabolic_Models): Transport reactions (part 5 of 21)
Organism: Homo sapiens
4034 reactions and 586 genes.

reaction | equation | compartment | EC | gene rule | PMID
MAR05603 | alanine [extracellular] + glutamine [cytosol] + Na+ [extracellular] -> alanine [cytosol] + glutamine [extracellular] + Na+ [cytosol] | several | - | SLC7A6 or SLC1A5 | 14770309, 14770310
MAR05477 | alanine [cytosol] + phenylalanine [extracellular] -> alanine [extracellular] + phenylalanine [cytosol] | several | - | SLC7A5 | 14770309, 14770310 Closed in the default model.
MAR05604 | alanine [extracellular] + Na+ [extracellular] + serine [cytosol] -> alanine [cytosol] + Na+ [cytosol] + serine [extracellular] | several | - | SLC7A6 or SLC1A5 or SLC1A4 | 14770309, 14770310
MAR05478 | alanine [cytosol] + tyrosine [extracellular] -> alanine [extracellular] + tyrosine [cytosol] | several | - | SLC7A5 | 14770309, 14770310 Closed in the default model.
MAR05605 | alanine [extracellular] + methionine [cytosol] + Na+ [extracellular] -> alanine [cytosol] + methionine [extracellular] + Na+ [cytosol] | several | - | SLC7A6 or SLC7A5 | 14770309, 14770310
MAR05479 | alanine [cytosol] + cysteine [extracellular] -> alanine [extracellular] + cysteine [cytosol] | several | - | SLC7A5 | 14770309, 14770310 Closed in the default model.
MAR05606 | alanine [extracellular] + Na+ [extracellular] + tryptophan [cytosol] -> alanine [cytosol] + Na+ [cytosol] + tryptophan [extracellular] | several | - | SLC7A6 or SLC7A5 | 14770309, 14770310
MAR05480 | alanine [cytosol] + leucine [extracellular] -> alanine [extracellular] + leucine [cytosol] | several | - | SLC7A5 | 14770309, 14770310 Closed in the default model.
MAR05607 | alanine [extracellular] + Na+ [extracellular] + phenylalanine [cytosol] -> alanine [cytosol] + Na+ [cytosol] + phenylalanine [extracellular] | several | - | SLC7A6 or SLC7A5 | 14770309, 14770310
MAR05481 | alanine [cytosol] + proline [extracellular] -> alanine [extracellular] + proline [cytosol] | several | - | SLC7A5 | 14770309, 14770310 Closed in the default model.
MAR05608 | alanine [extracellular] + Na+ [extracellular] + tyrosine [cytosol] -> alanine [cytosol] + Na+ [cytosol] + tyrosine [extracellular] | several | - | SLC7A6 or SLC7A5 | 14770309, 14770310
MAR05482 | alanine [cytosol] + asparagine [extracellular] -> alanine [extracellular] + asparagine [cytosol] | several | - | SLC7A5 | 14770309, 14770310 Closed in the default model.
MAR05609 | alanine [extracellular] + cysteine [cytosol] + Na+ [extracellular] -> alanine [cytosol] + cysteine [extracellular] + Na+ [cytosol] | several | - | SLC7A6 or SLC1A5 or SLC1A4 | 14770309, 14770310
MAR05483 | alanine [cytosol] + valine [extracellular] -> alanine [extracellular] + valine [cytosol] | several | - | SLC7A5 | 14770309, 14770310 Closed in the default model.
MAR05610 | alanine [extracellular] + leucine [cytosol] + Na+ [extracellular] -> alanine [cytosol] + leucine [extracellular] + Na+ [cytosol] | several | - | SLC7A6 or SLC7A5 | 14770309, 14770310
MAR05484 | alanine [cytosol] + threonine [extracellular] -> alanine [extracellular] + threonine [cytosol] | several | - | SLC7A5 | 14770309, 14770310 Closed in the default model.
MAR05611 | alanine [extracellular] + Na+ [extracellular] + proline [cytosol] -> alanine [cytosol] + Na+ [cytosol] + proline [extracellular] | several | - | SLC7A6 or SLC7A5 | 14770309, 14770310
MAR05485 | alanine [cytosol] + homoserine [extracellular] -> alanine [extracellular] + homoserine [cytosol] | several | - | SLC7A5 | 14770309, 14770310 Closed in the default model.
MAR05612 | alanine [extracellular] + asparagine [cytosol] + Na+ [extracellular] -> alanine [cytosol] + asparagine [extracellular] + Na+ [cytosol] | several | - | SLC7A6 or SLC1A5 | 14770309, 14770310
MAR05486 | alanine [cytosol] + isoleucine [extracellular] -> alanine [extracellular] + isoleucine [cytosol] | several | - | SLC7A5 | 14770309, 14770310 Closed in the default model.
MAR05613 | alanine [extracellular] + Na+ [extracellular] + valine [cytosol] -> alanine [cytosol] + Na+ [cytosol] + valine [extracellular] | several | - | SLC7A6 or SLC7A5 | 14770309, 14770310
MAR05587 | alanine [cytosol] + glycine [extracellular] + Na+ [extracellular] -> alanine [extracellular] + glycine [cytosol] + Na+ [cytosol] | several | - | SLC7A6 or SLC7A5 | 14770309, 14770310
MAR05614 | alanine [extracellular] + Na+ [extracellular] + threonine [cytosol] -> alanine [cytosol] + Na+ [cytosol] + threonine [extracellular] | several | - | SLC7A6 or SLC1A5 or SLC1A4 | 14770309, 14770310
MAR05618 | alanine [cytosol] + glutamine [extracellular] + Na+ [extracellular] -> alanine [extracellular] + glutamine [cytosol] + Na+ [cytosol] | several | - | SLC7A6 or SLC1A5 | 14770309, 14770310
MAR05615 | alanine [extracellular] + homoserine [cytosol] + Na+ [extracellular] -> alanine [cytosol] + homoserine [extracellular] + Na+ [cytosol] | several | - | SLC7A6 or SLC7A5 | 14770309, 14770310
MAR05633 | alanine [cytosol] + Na+ [extracellular] + serine [extracellular] -> alanine [extracellular] + Na+ [cytosol] + serine [cytosol] | several | - | SLC7A6 or SLC1A5 or SLC1A4 | 14770309, 14770310
MAR05616 | alanine [extracellular] + isoleucine [cytosol] + Na+ [extracellular] -> alanine [cytosol] + isoleucine [extracellular] + Na+ [cytosol] | several | - | SLC7A6 or SLC7A5 | 14770309, 14770310
MAR05648 | alanine [cytosol] + methionine [extracellular] + Na+ [extracellular] -> alanine [extracellular] + methionine [cytosol] + Na+ [cytosol] | several | - | SLC7A6 or SLC7A5 | 14770309, 14770310
MAR05832 | alanine [extracellular] + lysine [cytosol] + Na+ [extracellular] -> alanine [cytosol] + lysine [extracellular] + Na+ [cytosol] | several | - | SLC7A6 | 14770309, 14770310
MAR05663 | alanine [cytosol] + Na+ [extracellular] + tryptophan [extracellular] -> alanine [extracellular] + Na+ [cytosol] + tryptophan [cytosol] | several | - | SLC7A6 or SLC7A5 | 14770309, 14770310
MAR05833 | alanine [extracellular] + arginine [cytosol] + Na+ [extracellular] -> alanine [cytosol] + arginine [extracellular] + Na+ [cytosol] | several | - | SLC7A6 | 14770309, 14770310
MAR05678 | alanine [cytosol] + Na+ [extracellular] + phenylalanine [extracellular] -> alanine [extracellular] + Na+ [cytosol] + phenylalanine [cytosol] | several | - | SLC7A6 | 14770309, 14770310
MAR05834 | alanine [extracellular] + Na+ [extracellular] + ornithine [cytosol] -> alanine [cytosol] + Na+ [cytosol] + ornithine [extracellular] | several | - | SLC7A6 | 14770309, 14770310
MAR05693 | alanine [cytosol] + Na+ [extracellular] + tyrosine [extracellular] -> alanine [extracellular] + Na+ [cytosol] + tyrosine [cytosol] | several | - | SLC7A6 | 14770309, 14770310
MAR05835 | alanine [extracellular] + histidine [cytosol] + Na+ [extracellular] -> alanine [cytosol] + histidine [extracellular] + Na+ [cytosol] | several | - | SLC7A6 | 14770309, 14770310
MAR05708 | alanine [cytosol] + cysteine [extracellular] + Na+ [extracellular] -> alanine [extracellular] + cysteine [cytosol] + Na+ [cytosol] | several | - | SLC7A6 or SLC1A5 or SLC1A4 | 14770309, 14770310
MAR05836 | alanine [extracellular] + citrulline [cytosol] + Na+ [extracellular] -> alanine [cytosol] + citrulline [extracellular] + Na+ [cytosol] | several | - | SLC7A6 | 14770309, 14770310
MAR05723 | alanine [cytosol] + leucine [extracellular] + Na+ [extracellular] -> alanine [extracellular] + leucine [cytosol] + Na+ [cytosol] | several | - | SLC7A6 | 14770309, 14770310
MAR06372 | alanine [extracellular] + H+ [extracellular] -> alanine [cytosol] + H+ [cytosol] | several | - | SLC36A1 or SLC36A4 or SLC36A3 or SLC36A2 | 12748860
MAR05738 | alanine [cytosol] + Na+ [extracellular] + proline [extracellular] -> alanine [extracellular] + Na+ [cytosol] + proline [cytosol] | several | - | SLC7A6 | 14770309, 14770310
MAR09605 | alanine [extracellular] + H+ [cytosol] + Na+ [extracellular] -> alanine [cytosol] + H+ [extracellular] + Na+ [cytosol] | several | - | SLC38A5 | -
MAR05753 | alanine [cytosol] + asparagine [extracellular] + Na+ [extracellular] -> alanine [extracellular] + asparagine [cytosol] + Na+ [cytosol] | several | - | SLC7A6 or SLC1A5 | 14770309, 14770310
MAR06863: Transport of Alanine by Y+Lat1 Or Y+Lat2 with Symporter of H | alanine [extracellular] + arginine [cytosol] + H+ [extracellular] -> alanine [cytosol] + arginine [extracellular] + H+ [cytosol] | several | - | (SLC7A6 and SLC3A2) or (SLC7A7 and SLC3A2) | 11546643, 18195088
MAR05768 | alanine [cytosol] + Na+ [extracellular] + valine [extracellular] -> alanine [extracellular] + Na+ [cytosol] + valine [cytosol] | several | - | SLC7A6 | 14770309, 14770310
MAR07753: Transport of Hydroxy-Proline | alanine [extracellular] + Na+ [extracellular] + trans-4-hydroxy-L-proline [cytosol] -> alanine [cytosol] + Na+ [cytosol] + trans-4-hydroxy-L-proline [extracellular] | several | - | SLC1A4 | 14502423, 17475673
MAR05783 | alanine [cytosol] + Na+ [extracellular] + threonine [extracellular] -> alanine [extracellular] + Na+ [cytosol] + threonine [cytosol] | several | - | SLC7A6 or SLC1A5 or SLC1A4 | 14770309, 14770310
MAR09869: Alanine Transport by B0At3 | alanine [extracellular] + chloride [extracellular] + Na+ [extracellular] -> alanine [cytosol] + chloride [cytosol] + Na+ [cytosol] | several | - | CLTRN and SLC6A18 | - Closed in the default model.
MAR05798 | alanine [cytosol] + homoserine [extracellular] + Na+ [extracellular] -> alanine [extracellular] + homoserine [cytosol] + Na+ [cytosol] | several | - | SLC7A6 | 14770309, 14770310
MAR05441 | homoserine [cytosol] <-> homoserine [extracellular] | several | - | SLC43A1 | 12930836, 16288981, 911815, 10049700, 10574970, 11389679, 11557028, 11564694, 12824232, 14574404
MAR05471 | glycine [cytosol] + homoserine [extracellular] -> glycine [extracellular] + homoserine [cytosol] | several | - | SLC7A5 | 14770309, 14770310 Closed in the default model.
MAR05076 | glycine [extracellular] -> glycine [cytosol] | several | - | (SLC7A8 and SLC3A2) or SLC7A2 or SLC7A5 or SLC36A1 or SLC7A10 or SLC7A1 or SLC43A1 or SLC7A7 or SLC6A18 or SLC7A3 or SLC43A2 | 12930836, 16288981, 911815, 10049700, 10574970, 11389679, 11557028, 11564694, 12824232, 14574404 Closed in the default model.
MAR05460 | glycine [cytosol] + serine [extracellular] <-> glycine [extracellular] + serine [cytosol] | several | - | SLC7A5 or SLC7A10 or SLC3A2 | 14770309, 14770310
MAR05320 | glycine [extracellular] + Na+ [extracellular] -> glycine [cytosol] + Na+ [cytosol] | several | - | SLC38A1 or SLC38A2 or SLC38A4 or SLC6A19 or SLC6A14 | 12845534, 10823827, 11452978, 15632147 Closed in the default model.
MAR05461 | glycine [cytosol] + methionine [extracellular] -> glycine [extracellular] + methionine [cytosol] | several | - | SLC7A5 | 14770309, 14770310 Closed in the default model.
MAR05459 | glutamine [cytosol] + glycine [extracellular] -> glutamine [extracellular] + glycine [cytosol] | several | - | SLC7A5 | 14770309, 14770310 Closed in the default model.
MAR05308 | glutamine [extracellular] + Na+ [extracellular] -> glutamine [cytosol] + Na+ [cytosol] | several | - | SLC6A15 or SLC1A5 or SLC38A1 or SLC38A2 or SLC38A4 or SLC6A19 or SLC6A14 | 12845534, 10823827, 11452978, 15632147 Closed in the default model.
MAR05078 | glutamine [cytosol] -> glutamine [extracellular] | several | - | (SLC7A8 and SLC3A2) or SLC7A2 or SLC7A5 or SLC36A1 or SLC7A1 or SLC43A1 or SLC7A7 or SLC7A3 or SLC43A2 | 12930836, 16288981, 911815, 10049700, 10574970, 11389679, 11557028, 11564694, 12824232, 14574404 Closed in the default model.
MAR05310 | glutamine [extracellular] + H+ [cytosol] + 2 Na+ [extracellular] -> glutamine [cytosol] + H+ [extracellular] + 2 Na+ [cytosol] | several | - | SLC38A5 or SLC38A3 | - Closed in the default model.
MAR05487 | glutamine [cytosol] + serine [extracellular] <-> glutamine [extracellular] + serine [cytosol] | several | - | SLC7A5 or SLC7A10 or SLC3A2 | 14770309, 14770310
MAR05492 | cysteine [cytosol] + glutamine [extracellular] -> cysteine [extracellular] + glutamine [cytosol] | several | - | (SLC7A10 and SLC3A2) or (SLC7A5 and SLC3A2) | 14770309, 14770310 Closed in the default model.
MAR05084 | cysteine [extracellular] -> cysteine [cytosol] | several | - | (SLC7A8 and SLC3A2) or SLC7A2 or SLC7A5 or SLC36A1 or SLC7A10 or SLC7A1 or SLC43A1 or SLC7A7 or SLC7A3 or SLC43A2 | 12930836, 16288981, 911815, 10049700, 10574970, 11389679, 11557028, 11564694, 12824232, 14574404 Closed in the default model.
MAR05465 | cysteine [cytosol] + glycine [extracellular] <-> cysteine [extracellular] + glycine [cytosol] | several | - | (SLC7A8 and SLC3A2) or SLC7A5 | 14770309, 14770310
MAR05550 | cysteine [extracellular] + leucine [cytosol] -> cysteine [cytosol] + leucine [extracellular] | several | - | SLC7A9 and SLC3A1 | 14770309, 14770310 Closed in the default model.
MAR05504 | cysteine [cytosol] + serine [extracellular] -> cysteine [extracellular] + serine [cytosol] | several | - | SLC7A5 | 14770309, 14770310 Closed in the default model.
MAR05552 | asparagine [cytosol] + cysteine [extracellular] -> asparagine [extracellular] + cysteine [cytosol] | several | - | SLC7A5 | 14770309, 14770310 Closed in the default model.
MAR05088 | asparagine [extracellular] -> asparagine [cytosol] | several | - | (SLC7A8 and SLC3A2) or SLC7A2 or SLC7A5 or SLC36A1 or SLC7A1 or SLC43A1 or SLC7A7 or SLC7A3 or SLC43A2 | 12930836, 16288981, 911815, 10049700, 10574970, 11389679, 11557028, 11564694, 12824232, 14574404 Closed in the default model.
MAR05468 | asparagine [cytosol] + glycine [extracellular] -> asparagine [extracellular] + glycine [cytosol] | several | - | SLC7A5 | 14770309, 14770310 Closed in the default model.
MAR05311 | asparagine [extracellular] + Na+ [extracellular] -> asparagine [cytosol] + Na+ [cytosol] | several | - | SLC6A15 or SLC38A1 or SLC38A2 or SLC38A4 or SLC6A14 | 12845534, 10823827, 11452978, 15632147 Closed in the default model.
MAR05495 | asparagine [cytosol] + glutamine [extracellular] -> asparagine [extracellular] + glutamine [cytosol] | several | - | SLC7A5 | 14770309, 14770310 Closed in the default model.
MAR05313 | asparagine [extracellular] + H+ [cytosol] + 2 Na+ [extracellular] -> asparagine [cytosol] + H+ [extracellular] + 2 Na+ [cytosol] | several | - | SLC38A5 or SLC38A3 | - Closed in the default model.
MAR05507 | asparagine [cytosol] + serine [extracellular] -> asparagine [extracellular] + serine [cytosol] | several | - | SLC7A5 | 14770309, 14770310 Closed in the default model.
MAR05752 | asparagine [extracellular] + glycine [cytosol] + Na+ [extracellular] -> asparagine [cytosol] + glycine [extracellular] + Na+ [cytosol] | several | - | SLC7A6 | 14770309, 14770310
MAR05518 | asparagine [cytosol] + methionine [extracellular] -> asparagine [extracellular] + methionine [cytosol] | several | - | SLC7A5 | 14770309, 14770310 Closed in the default model.
MAR05754 | asparagine [extracellular] + glutamine [cytosol] + Na+ [extracellular] -> asparagine [cytosol] + glutamine [extracellular] + Na+ [cytosol] | several | - | SLC7A6 or SLC1A5 | 14770309, 14770310
MAR05528 | asparagine [cytosol] + tryptophan [extracellular] -> asparagine [extracellular] + tryptophan [cytosol] | several | - | SLC7A5 or ABCA1 | 14770309, 14770310 Closed in the default model.
MAR05755 | asparagine [extracellular] + Na+ [extracellular] + serine [cytosol] -> asparagine [cytosol] + Na+ [cytosol] + serine [extracellular] | several | - | SLC7A6 or SLC1A5 | 14770309, 14770310
MAR05537 | asparagine [cytosol] + phenylalanine [extracellular] -> asparagine [extracellular] + phenylalanine [cytosol] | several | - | SLC7A5 or ABCA1 | 14770309, 14770310 Closed in the default model.
MAR05756 | asparagine [extracellular] + methionine [cytosol] + Na+ [extracellular] -> asparagine [cytosol] + methionine [extracellular] + Na+ [cytosol] | several | - | SLC7A6 | 14770309, 14770310
MAR05545 | asparagine [cytosol] + tyrosine [extracellular] -> asparagine [extracellular] + tyrosine [cytosol] | several | - | SLC7A5 | 14770309, 14770310 Closed in the default model.
MAR05757 | asparagine [extracellular] + Na+ [extracellular] + tryptophan [cytosol] -> asparagine [cytosol] + Na+ [cytosol] + tryptophan [extracellular] | several | - | SLC7A6 | 14770309, 14770310
MAR05558 | asparagine [cytosol] + leucine [extracellular] -> asparagine [extracellular] + leucine [cytosol] | several | - | SLC7A5 | 14770309, 14770310 Closed in the default model.
MAR05758 | asparagine [extracellular] + Na+ [extracellular] + phenylalanine [cytosol] -> asparagine [cytosol] + Na+ [cytosol] + phenylalanine [extracellular] | several | - | SLC7A6 | 14770309, 14770310
MAR05563 | asparagine [cytosol] + proline [extracellular] -> asparagine [extracellular] + proline [cytosol] | several | - | SLC7A5 | 14770309, 14770310 Closed in the default model.
MAR05759 | asparagine [extracellular] + Na+ [extracellular] + tyrosine [cytosol] -> asparagine [cytosol] + Na+ [cytosol] + tyrosine [extracellular] | several | - | SLC7A6 | 14770309, 14770310
MAR05568 | asparagine [cytosol] + valine [extracellular] -> asparagine [extracellular] + valine [cytosol] | several | - | SLC7A5 | 14770309, 14770310 Closed in the default model.
MAR05760 | asparagine [extracellular] + cysteine [cytosol] + Na+ [extracellular] -> asparagine [cytosol] + cysteine [extracellular] + Na+ [cytosol] | several | - | SLC7A6 or SLC1A5 | 14770309, 14770310
MAR05569 | asparagine [cytosol] + threonine [extracellular] -> asparagine [extracellular] + threonine [cytosol] | several | - | SLC7A5 | 14770309, 14770310 Closed in the default model.
MAR05761 | asparagine [extracellular] + leucine [cytosol] + Na+ [extracellular] -> asparagine [cytosol] + leucine [extracellular] + Na+ [cytosol] | several | - | SLC7A6 | 14770309, 14770310
MAR05570 | asparagine [cytosol] + homoserine [extracellular] -> asparagine [extracellular] + homoserine [cytosol] | several | - | SLC7A5 | 14770309, 14770310 Closed in the default model.
MAR05762 | asparagine [extracellular] + Na+ [extracellular] + proline [cytosol] -> asparagine [cytosol] + Na+ [cytosol] + proline [extracellular] | several | - | SLC7A6 | 14770309, 14770310
MAR05571 | asparagine [cytosol] + isoleucine [extracellular] -> asparagine [extracellular] + isoleucine [cytosol] | several | - | SLC7A5 | 14770309, 14770310 Closed in the default model.
MAR05763 | asparagine [extracellular] + Na+ [extracellular] + valine [cytosol] -> asparagine [cytosol] + Na+ [cytosol] + valine [extracellular] | several | - | SLC7A6 | 14770309, 14770310
MAR05597 | asparagine [cytosol] + glycine [extracellular] + Na+ [extracellular] -> asparagine [extracellular] + glycine [cytosol] + Na+ [cytosol] | several | - | SLC7A6 or SLC7A5 | 14770309, 14770310
MAR05764 | asparagine [extracellular] + Na+ [extracellular] + threonine [cytosol] -> asparagine [cytosol] + Na+ [cytosol] + threonine [extracellular] | several | - | SLC7A6 or SLC1A5 | 14770309, 14770310
MAR05627 | asparagine [cytosol] + glutamine [extracellular] + Na+ [extracellular] -> asparagine [extracellular] + glutamine [cytosol] + Na+ [cytosol] | several | - | SLC7A6 or SLC1A5 | 14770309, 14770310
MAR05765 | asparagine [extracellular] + homoserine [cytosol] + Na+ [extracellular] -> asparagine [cytosol] + homoserine [extracellular] + Na+ [cytosol] | several | - | SLC7A6 | 14770309, 14770310
MAR05642 | asparagine [cytosol] + Na+ [extracellular] + serine [extracellular] -> asparagine [extracellular] + Na+ [cytosol] + serine [cytosol] | several | - | SLC7A6 or SLC1A5 | 14770309, 14770310
MAR05766 | asparagine [extracellular] + isoleucine [cytosol] + Na+ [extracellular] -> asparagine [cytosol] + isoleucine [extracellular] + Na+ [cytosol] | several | - | SLC7A6 | 14770309, 14770310
MAR05657 | asparagine [cytosol] + methionine [extracellular] + Na+ [extracellular] -> asparagine [extracellular] + methionine [cytosol] + Na+ [cytosol] | several | - | SLC7A6 or SLC7A5 | 14770309, 14770310
MAR05882 | asparagine [extracellular] + lysine [cytosol] + Na+ [extracellular] -> asparagine [cytosol] + lysine [extracellular] + Na+ [cytosol] | several | - | SLC7A6 | 14770309, 14770310
MAR05672 | asparagine [cytosol] + Na+ [extracellular] + tryptophan [extracellular] -> asparagine [extracellular] + Na+ [cytosol] + tryptophan [cytosol] | several | - | SLC7A6 or SLC7A5 | 14770309, 14770310
MAR05883 | arginine [cytosol] + asparagine [extracellular] + Na+ [extracellular] -> arginine [extracellular] + asparagine [cytosol] + Na+ [cytosol] | several | - | SLC7A6 | 14770309, 14770310
MAR05068 | arginine [extracellular] -> arginine [cytosol] | several | - | SLC7A2 or SLC38A4 or SLC7A1 or SLC7A3 | 17466261, 7718542, 10049700, 10072483, 10391915, 10574970, 11004451, 11311135, 11389679, 11557028, 11564694, 11742812, 11827462, 12117417, 12824232, 14574404, 14770310, 7690540, 9751058, 9759917, 12883891, 16288981, 1904693, 4424190, 6432599, 9868191, 15465786, 16082501 Closed in the default model.
MAR05578 | arginine [cytosol] + lysine [extracellular] <-> arginine [extracellular] + lysine [cytosol] | several | - | SLC7A6 or SLC7A5 or SLC3A2 | 14770309, 14770310
MAR05582 | arginine [cytosol] + ornithine [extracellular] <-> arginine [extracellular] + ornithine [cytosol] | several | - | SLC7A6 or SLC7A5 | 14770309, 14770310
MAR05583 | arginine [cytosol] + histidine [extracellular] <-> arginine [extracellular] + histidine [cytosol] | several | - | SLC7A6 or SLC7A5 | 14770309, 14770310
MAR05584 | arginine [cytosol] + citrulline [extracellular] <-> arginine [extracellular] + citrulline [cytosol] | several | - | SLC7A6 or SLC7A5 | 14770309, 14770310
MAR05923 | arginine [extracellular] + glycine [cytosol] -> arginine [cytosol] + glycine [extracellular] | several | - | SLC7A9 and SLC7A6 and SLC3A1 | 14770309, 14770310
MAR05828 | arginine [cytosol] + glycine [extracellular] + Na+ [extracellular] -> arginine [extracellular] + glycine [cytosol] + Na+ [cytosol] | several | - | SLC7A6 | 14770309, 14770310
MAR05924 | alanine [cytosol] + arginine [extracellular] -> alanine [extracellular] + arginine [cytosol] | several | - | SLC7A9 and SLC7A6 and SLC3A1 | 14770309, 14770310
MAR05838 | arginine [cytosol] + glutamine [extracellular] + Na+ [extracellular] -> arginine [extracellular] + glutamine [cytosol] + Na+ [cytosol] | several | - | SLC7A6 | 14770309, 14770310
MAR05925 | arginine [extracellular] + glutamine [cytosol] -> arginine [cytosol] + glutamine [extracellular] | several | - | SLC7A9 and SLC7A6 and SLC3A1 | 14770309, 14770310
MAR05843 | arginine [cytosol] + Na+ [extracellular] + serine [extracellular] -> arginine [extracellular] + Na+ [cytosol] + serine [cytosol] | several | - | SLC7A6 | 14770309, 14770310
MAR05926 | arginine [extracellular] + serine [cytosol] -> arginine [cytosol] + serine [extracellular] | several | - | SLC7A9 and SLC7A6 and SLC3A1 | 14770309, 14770310
MAR05848 | arginine [cytosol] + methionine [extracellular] + Na+ [extracellular] -> arginine [extracellular] + methionine [cytosol] + Na+ [cytosol] | several | - | SLC7A6 | 14770309, 14770310
MAR05927 | arginine [extracellular] + methionine [cytosol] -> arginine [cytosol] + methionine [extracellular] | several | - | SLC7A9 and SLC7A6 and SLC3A1 | 14770309, 14770310
MAR05853 | arginine [cytosol] + Na+ [extracellular] + tryptophan [extracellular] -> arginine [extracellular] + Na+ [cytosol] + tryptophan [cytosol] | several | - | SLC7A6 | 14770309, 14770310
MAR05928 | arginine [extracellular] + tryptophan [cytosol] -> arginine [cytosol] + tryptophan [extracellular] | several | - | SLC7A9 and SLC7A6 and SLC3A1 | 14770309, 14770310
MAR05858 | arginine [cytosol] + Na+ [extracellular] + phenylalanine [extracellular] -> arginine [extracellular] + Na+ [cytosol] + phenylalanine [cytosol] | several | - | SLC7A6 | 14770309, 14770310
MAR05929 | arginine [extracellular] + phenylalanine [cytosol] -> arginine [cytosol] + phenylalanine [extracellular] | several | - | SLC7A9 and SLC7A6 and SLC3A1 | 14770309, 14770310
MAR05863 | arginine [cytosol] + Na+ [extracellular] + tyrosine [extracellular] -> arginine [extracellular] + Na+ [cytosol] + tyrosine [cytosol] | several | - | SLC7A6 | 14770309, 14770310
MAR05930 | arginine [extracellular] + tyrosine [cytosol] -> arginine [cytosol] + tyrosine [extracellular] | several | - | SLC7A9 and SLC7A6 and SLC3A1 | 14770309, 14770310
MAR05868 | arginine [cytosol] + cysteine [extracellular] + Na+ [extracellular] -> arginine [extracellular] + cysteine [cytosol] + Na+ [cytosol] | several | - | SLC7A6 | 14770309, 14770310
MAR05931 | arginine [extracellular] + cysteine [cytosol] -> arginine [cytosol] + cysteine [extracellular] | several | - | SLC7A9 and SLC7A6 and SLC3A1 | 14770309, 14770310
MAR05873 | arginine [cytosol] + leucine [extracellular] + Na+ [extracellular] -> arginine [extracellular] + leucine [cytosol] + Na+ [cytosol] | several | - | SLC7A6 or SLC7A7 or SLC3A2 | 14770309, 14770310 Closed in the default model.
MAR05932 | arginine [extracellular] + leucine [cytosol] -> arginine [cytosol] + leucine [extracellular] | several | - | SLC7A9 and SLC7A6 and SLC3A1 | 14770309, 14770310
MAR05878 | arginine [cytosol] + Na+ [extracellular] + proline [extracellular] -> arginine [extracellular] + Na+ [cytosol] + proline [cytosol] | several | - | SLC7A6 | 14770309, 14770310
MAR05933 | arginine [extracellular] + proline [cytosol] -> arginine [cytosol] + proline [extracellular] | several | - | SLC7A9 and SLC7A6 and SLC3A1 | 14770309, 14770310
MAR05888 | arginine [cytosol] + Na+ [extracellular] + valine [extracellular] -> arginine [extracellular] + Na+ [cytosol] + valine [cytosol] | several | - | SLC7A6 | 14770309, 14770310
MAR05934 | arginine [extracellular] + asparagine [cytosol] -> arginine [cytosol] + asparagine [extracellular] | several | - | SLC7A9 and SLC7A6 and SLC3A1 | 14770309, 14770310
MAR05893 | arginine [cytosol] + Na+ [extracellular] + threonine [extracellular] -> arginine [extracellular] + Na+ [cytosol] + threonine [cytosol] | several | - | SLC7A6 | 14770309, 14770310
MAR05935 | arginine [extracellular] + valine [cytosol] -> arginine [cytosol] + valine [extracellular] | several | - | SLC7A9 and SLC7A6 and SLC3A1 | 14770309, 14770310
MAR05898 | arginine [cytosol] + homoserine [extracellular] + Na+ [extracellular] -> arginine [extracellular] + homoserine [cytosol] + Na+ [cytosol] | several | - | SLC7A6 | 14770309, 14770310
MAR05936 | arginine [extracellular] + threonine [cytosol] -> arginine [cytosol] + threonine [extracellular] | several | - | SLC7A9 and SLC7A6 and SLC3A1 | 14770309, 14770310
MAR05903 | arginine [cytosol] + isoleucine [extracellular] + Na+ [extracellular] -> arginine [extracellular] + isoleucine [cytosol] + Na+ [cytosol] | several | - | SLC7A6 | 14770309, 14770310
MAR05937 | arginine [extracellular] + homoserine [cytosol] -> arginine [cytosol] + homoserine [extracellular] | several | - | SLC7A9 and SLC7A6 and SLC3A1 | 14770309, 14770310
MAR06299 | arginine [cytosol] + lysine [mitochondria] + H+ [inner mitochondria] -> arginine [mitochondria] + H+ [mitochondria] + lysine [cytosol] | several | - | SLC25A2 | 14598172 Closed in the default model.
MAR06300 | arginine [mitochondria] + lysine [cytosol] + H+ [inner mitochondria] -> arginine [cytosol] + H+ [mitochondria] + lysine [mitochondria] | several | - | SLC25A2 | 14598172 Closed in the default model.
MAR06308 | arginine [cytosol] + ornithine [mitochondria] + H+ [inner mitochondria] -> arginine [mitochondria] + H+ [mitochondria] + ornithine [cytosol] | several | - | SLC25A15 or SLC25A2 | 14598172 Closed in the default model.
MAR06307 | arginine [mitochondria] + ornithine [cytosol] + H+ [inner mitochondria] -> arginine [cytosol] + H+ [mitochondria] + ornithine [mitochondria] | several | - | SLC25A15 or SLC25A2 | 14598172 Closed in the default model.
MAR06310 | arginine [cytosol] + histidine [mitochondria] + H+ [inner mitochondria] -> arginine [mitochondria] + H+ [mitochondria] + histidine [cytosol] | several | - | SLC25A2 | 14598172 Closed in the default model.
MAR06309 | arginine [mitochondria] + H+ [cytosol] + histidine [cytosol] -> arginine [cytosol] + H+ [mitochondria] + histidine [mitochondria] | several | - | SLC25A2 | 14598172 Closed in the default model.
MAR06312 | arginine [cytosol] + citrulline [mitochondria] + H+ [inner mitochondria] -> arginine [mitochondria] + citrulline [cytosol] + H+ [mitochondria] | several | - | SLC25A2 | 14598172 Closed in the default model.
MAR06311 | arginine [mitochondria] + citrulline [cytosol] + H+ [cytosol] -> arginine [cytosol] + citrulline [mitochondria] + H+ [mitochondria] | several | - | SLC25A2 | 14598172 Closed in the default model.
MAR06323 | arginine [cytosol] + H+ [inner mitochondria] -> arginine [mitochondria] + H+ [mitochondria] | several | - | SLC25A15 or SLC25A2 | 14598172, 18406340 Closed in the default model.
MAR06324 | arginine [mitochondria] + H+ [cytosol] -> arginine [cytosol] + H+ [mitochondria] | several | - | SLC25A15 or SLC25A2 | 14598172, 8132483 Closed in the default model.
MAR00079: Arginine Mitochondrial Transport via Ornithine Carrier | arginine [cytosol] + H+ [mitochondria] -> arginine [mitochondria] + H+ [cytosol] | several | 4.3.2.1 | SLC25A15 or SLC25A2 | 14598172 Closed in the default model.
MAR06897: Transport of Glutamine by Y+Lat1 Or Y+Lat2 with Symporter of H | arginine [cytosol] + glutamine [extracellular] + H+ [extracellular] -> arginine [extracellular] + glutamine [cytosol] + H+ [cytosol] | several | - | (SLC7A6 and SLC3A2) or (SLC7A7 and SLC3A2) | 11546643, 18195088
MAR05938 | arginine [extracellular] + isoleucine [cytosol] -> arginine [cytosol] + isoleucine [extracellular] | several | - | SLC7A9 and SLC7A6 and SLC3A1 | 14770309, 14770310
MAR07102: Transport of L-Histidine by Y+Lat1 Or Y+Lat2 Transporters | arginine [cytosol] + histidine [extracellular] + Na+ [extracellular] -> arginine [extracellular] + histidine [cytosol] + Na+ [cytosol] | several | - | (SLC7A6 and SLC3A2) or (SLC7A7 and SLC3A2) | 11546643, 18195088
MAR08629 | arginine [extracellular] + Na+ [extracellular] -> arginine [cytosol] + Na+ [cytosol] | several | - | SLC6A14 | - Closed in the default model.
MAR07105: Transport of Histidine by Y+Lat1 Or Y+Lat2 with Symporter of H | arginine [cytosol] + H+ [extracellular] + histidine [extracellular] -> arginine [extracellular] + H+ [cytosol] + histidine [cytosol] | several | - | (SLC7A6 and SLC3A2) or (SLC7A7 and SLC3A2) | 11546643, 18195088
MAR09592 | arginine [extracellular] + chloride [extracellular] + 2 Na+ [extracellular] -> arginine [cytosol] + chloride [cytosol] + 2 Na+ [cytosol] | several | - | SLC6A9 or SLC6A14 | - Closed in the default model.
MAR07151: Transport of Leucine by Y+Lat1 Or Y+Lat2 with Symporter of H | arginine [cytosol] + H+ [extracellular] + leucine [extracellular] -> arginine [extracellular] + H+ [cytosol] + leucine [cytosol] | several | - | (SLC7A6 and SLC3A2) or (SLC7A7 and SLC3A2) | 11546643, 18195088
MAR09871: Arginine Transport by B0At3 | arginine [extracellular] + chloride [extracellular] + Na+ [extracellular] -> arginine [cytosol] + chloride [cytosol] + Na+ [cytosol] | several | - | CLTRN and SLC6A18 | - Closed in the default model.
MAR07153: Transport of Methionine by Y+Lat1 Or Y+Lat2 with Symporter of H | arginine [cytosol] + H+ [extracellular] + methionine [extracellular] -> arginine [extracellular] + H+ [cytosol] + methionine [cytosol] | several | - | (SLC7A6 and SLC3A2) or (SLC7A7 and SLC3A2) | 11546643, 18195088
MAR11804: Putrescine Export via Putrescine/Arginine Exchanger | arginine [extracellular] + putrescine [cytosol] -> arginine [cytosol] + putrescine [extracellular] | several | 3.6.3.44 | SLC7A7 and SLC3A2 | -
MAR07189: Transport of Phenylalanine by Y+Lat1 Or Y+Lat2 with Symport of H | arginine [cytosol] + H+ [extracellular] + phenylalanine [extracellular] -> arginine [extracellular] + H+ [cytosol] + phenylalanine [cytosol] | several | - | (SLC7A6 and SLC3A2) or (SLC7A7 and SLC3A2) | 11546643, 18195088
MAR11810: Transport by Y+Lat-2 into Extracellular Space | arginine [extracellular] + N1-acetylspermidine [cytosol] -> arginine [cytosol] + N1-acetylspermidine [extracellular] | several | - | SLC7A6 and SLC3A2 | 18660501
MAR05082 | phenylalanine [cytosol] -> phenylalanine [extracellular] | several | - | (SLC7A8 and SLC3A2) or SLC7A2 or SLC7A5 or SLC16A10 or SLC36A1 or SLC7A1 or SLC43A1 or SLC7A7 or SLC7A3 or SLC43A2 | 12930836, 16288981, 911815, 10049700, 10574970, 11389679, 11557028, 11564694, 12824232, 14574404 Closed in the default model.
MAR05319 | Na+ [extracellular] + phenylalanine [extracellular] -> Na+ [cytosol] + phenylalanine [cytosol] | several | - | SLC7A2 or SLC38A1 or SLC38A2 or SLC38A4 or SLC7A1 or SLC7A3 or SLC6A19 or SLC6A14 | - Closed in the default model.
MAR05502 | phenylalanine [cytosol] + serine [extracellular] -> phenylalanine [extracellular] + serine [cytosol] | several | - | SLC7A5 | 14770309, 14770310 Closed in the default model.
MAR05463 | glycine [cytosol] + phenylalanine [extracellular] -> glycine [extracellular] + phenylalanine [cytosol] | several | - | SLC7A5 | 14770309, 14770310 Closed in the default model.
MAR05470 | glycine [cytosol] + threonine [extracellular] <-> glycine [extracellular] + threonine [cytosol] | several | - | SLC7A5 or SLC7A10 or SLC3A2 | 14770309, 14770310
MAR05588 | glutamine [cytosol] + glycine [extracellular] + Na+ [extracellular] -> glutamine [extracellular] + glycine [cytosol] + Na+ [cytosol] | several | - | SLC7A6 or SLC7A5 | 14770309, 14770310
MAR05497 | glutamine [cytosol] + threonine [extracellular] <-> glutamine [extracellular] + threonine [cytosol] | several | - | SLC7A5 or SLC7A10 or SLC3A2 | 14770309, 14770310
MAR05617 | glutamine [extracellular] + glycine [cytosol] + Na+ [extracellular] -> glutamine [cytosol] + glycine [extracellular] + Na+ [cytosol] | several | - | SLC7A6 or SLC7A5 | 14770309, 14770310
MAR05488 | glutamine [cytosol] + methionine [extracellular] -> glutamine [extracellular] + methionine [cytosol] | several | - | SLC7A5 | 14770309, 14770310 Closed in the default model.
MAR05619 | glutamine [extracellular] + Na+ [extracellular] + serine [cytosol] -> glutamine [cytosol] + Na+ [cytosol] + serine [extracellular] | several | - | SLC7A6 or SLC1A5 | 14770309, 14770310
MAR05489 | glutamine [cytosol] + tryptophan [extracellular] -> glutamine [extracellular] + tryptophan [cytosol] | several | - | SLC7A5 | 14770309, 14770310 Closed in the default model.
MAR05620 | glutamine [extracellular] + methionine [cytosol] + Na+ [extracellular] -> glutamine [cytosol] + methionine [extracellular] + Na+ [cytosol] | several | - | SLC7A6 or SLC7A5 | 14770309, 14770310
MAR05490 | glutamine [cytosol] + phenylalanine [extracellular] -> glutamine [extracellular] + phenylalanine [cytosol] | several | - | SLC7A5 | 14770309, 14770310 Closed in the default model.
MAR05621 | glutamine [extracellular] + Na+ [extracellular] + tryptophan [cytosol] -> glutamine [cytosol] + Na+ [cytosol] + tryptophan [extracellular] | several | - | SLC7A6 or SLC7A5 | 14770309, 14770310
MAR05491 | glutamine [cytosol] + tyrosine [extracellular] -> glutamine [extracellular] + tyrosine [cytosol] | several | - | SLC7A5 | 14770309, 14770310 Closed in the default model.
MAR05622 | glutamine [extracellular] + Na+ [extracellular] + phenylalanine [cytosol] -> glutamine [cytosol] + Na+ [cytosol] + phenylalanine [extracellular] | several | - | SLC7A6 or SLC7A5 | 14770309, 14770310
MAR05493 | glutamine [cytosol] + leucine [extracellular] -> glutamine [extracellular] + leucine [cytosol] | several | - | SLC7A5 | 14770309, 14770310 Closed in the default model.
MAR05623 | glutamine [extracellular] + Na+ [extracellular] + tyrosine [cytosol] -> glutamine [cytosol] + Na+ [cytosol] + tyrosine [extracellular] | several | - | SLC7A6 or SLC7A5 | 14770309, 14770310
MAR05494 | glutamine [cytosol] + proline [extracellular] -> glutamine [extracellular] + proline [cytosol] | several | - | SLC7A5 | 14770309, 14770310 Closed in the default model.
MAR05624 | cysteine [cytosol] + glutamine [extracellular] + Na+ [extracellular] -> cysteine [extracellular] + glutamine [cytosol] + Na+ [cytosol] | several | - | SLC7A6 or SLC1A5 | 14770309, 14770310
MAR05707 | cysteine [extracellular] + glycine [cytosol] + Na+ [extracellular] -> cysteine [cytosol] + glycine [extracellular] + Na+ [cytosol] | several | - | SLC7A6 | 14770309, 14770310
MAR05515 | cysteine [cytosol] + methionine [extracellular] -> cysteine [extracellular] + methionine [cytosol] | several | - | SLC7A5 | 14770309, 14770310 Closed in the default model.
MAR05709 | cysteine [extracellular] + glutamine [cytosol] + Na+ [extracellular] -> cysteine [cytosol] + glutamine [extracellular] + Na+ [cytosol] | several | - | SLC7A6 or SLC1A5 or SLC1A4 | 14770309, 14770310
MAR05525 | cysteine [cytosol] + tryptophan [extracellular] -> cysteine [extracellular] + tryptophan [cytosol] | several | - | SLC7A5 | 14770309, 14770310 Closed in the default model.
MAR05710 | cysteine [extracellular] + Na+ [extracellular] + serine [cytosol] -> cysteine [cytosol] + Na+ [cytosol] + serine [extracellular] | several | - | SLC7A6 or SLC1A5 or SLC1A4 | 14770309, 14770310
MAR05534 | cysteine [cytosol] + phenylalanine [extracellular] -> cysteine [extracellular] + phenylalanine [cytosol] | several | - | SLC7A5 or ABCA1 | 14770309, 14770310 Closed in the default model.